A KEGG organism pathway
Organism: Wolbachia endosymbiont of Drosophila simulans wHa (Prokaryotes > Bacteria > Alphaproteobacteria > Wolbachia)
Projected from a reference pathway through KEGG orthologs, so not all of it need apply to this organism.

## Reactions
* L-Glutamate <=> Ammonia + 2-Oxoglutarate. L-Glutamate + NAD+ + H2O <=> 2-Oxoglutarate + Ammonia + NADH + H+ (R00243, EC 1.4.1.2). Catalysed by glutamate dehydrogenase: wHa_01860.
* L-Glutamate => L-Glutamine. ATP + L-Glutamate + Ammonia <=> ADP + Orthophosphate + L-Glutamine (R00253, EC 6.3.1.2). Catalysed by glutamine synthetase: glnA (wHa_11030).
* L-Glutamine => Ammonia + L-Glutamate. L-Glutamine + H2O <=> L-Glutamate + Ammonia (R00256, EC 3.5.1.2, 6.3.5.5). Catalysed by carbamoyl-phosphate synthase large subunit: carB (wHa_10770); carbamoyl-phosphate synthase small subunit: carA (wHa_05820); phosphoribosylformylglycinamidine synthase subunit PurQ / glutaminase: wHa_08520.
* L-Glutamine => Carbamoyl phosphate. 2 ATP + L-Glutamine + HCO3- + H2O <=> 2 ADP + Orthophosphate + L-Glutamate + Carbamoyl phosphate (R00575, EC 6.3.5.5). Catalysed by carbamoyl-phosphate synthase large subunit: carB; carbamoyl-phosphate synthase small subunit: carA.
* L-Glutamine => D-Glucosamine 6-phosphate. L-Glutamine + D-Fructose 6-phosphate <=> L-Glutamate + D-Glucosamine 6-phosphate (R00768, EC 2.6.1.16). Catalysed by glutamine---fructose-6-phosphate transaminase (isomerizing): glmS (wHa_04290).
* L-Glutamine => 5-Phosphoribosylamine. 5-Phosphoribosylamine + Diphosphate + L-Glutamate <=> L-Glutamine + 5-Phospho-alpha-D-ribose 1-diphosphate + H2O (R01072, EC 2.4.2.14). Catalysed by amidophosphoribosyltransferase: purF (wHa_09280).
* (S)-1-Pyrroline-5-carboxylate <=> L-Glutamate. (S)-1-Pyrroline-5-carboxylate + NAD+ + 2 H2O <=> L-Glutamate + NADH + H+ (R00707, EC 1.2.1.88). Catalysed by RHH-type transcriptional regulator, proline utilization regulon repressor / proline dehydrogenase / delta 1-pyrroline-5-carboxylate dehydrogenase: putA (wHa_01270).
* (S)-1-Pyrroline-5-carboxylate <=> L-Glutamate. (S)-1-Pyrroline-5-carboxylate + NADP+ + 2 H2O <=> L-Glutamate + NADPH + H+ (R00708, EC 1.2.1.88). Catalysed by RHH-type transcriptional regulator, proline utilization regulon repressor / proline dehydrogenase / delta 1-pyrroline-5-carboxylate dehydrogenase: putA.
* L-Aspartate <=> Oxaloacetate. L-Aspartate + 2-Oxoglutarate <=> Oxaloacetate + L-Glutamate (R00355, EC 2.6.1.1). Catalysed by aspartate aminotransferase: aspC (wHa_08620).
* L-Aspartate => N6-(1,2-Dicarboxyethyl)-AMP. GTP + IMP + L-Aspartate <=> GDP + Orthophosphate + N6-(1,2-Dicarboxyethyl)-AMP (R01135, EC 6.3.4.4). Catalysed by adenylosuccinate synthase: purA (wHa_05040).
* N6-(1,2-Dicarboxyethyl)-AMP => Fumarate. N6-(1,2-Dicarboxyethyl)-AMP <=> Fumarate + AMP (R01083, EC 4.3.2.2). Catalysed by adenylosuccinate lyase: purB (wHa_06660).
* L-Aspartate => N-Carbamoyl-L-aspartate. Carbamoyl phosphate + L-Aspartate <=> Orthophosphate + N-Carbamoyl-L-aspartate (R01397, EC 2.1.3.2). Catalysed by aspartate carbamoyltransferase catalytic subunit: pyrB (wHa_07250).

Name of this pathway: Alanine, aspartate and glutamate metabolism - Wolbachia endosymbiont of Drosophila simulans wHa
KEGG pathway wen00250
Class: Metabolism > Amino acid metabolism
